Fructose and mannose metabolism in Pseudomonas stutzeri KOS6
Subsystem of AGORA2 Pseudomonas stutzeri KOS6, a genome-scale metabolic model of Pseudomonas stutzeri KOS6, version 2.01. It holds 6 reactions and 7 genes.
Reactions are grouped by the subsystem they have in other AGORA2 strains.

1. D-Fructose 1-Phosphate D-Glyceraldehyde-3-Phosphate-Lyase (FBA2), EC 4.1.2.13
   D-Fructose 1-phosphate <=> Dihydroxyacetone phosphate + D-Glyceraldehyde  (cytoplasm)
   Genes: B597_RS31285

2. Mannose-1-Phosphate Guanylyltransferase (GDP) (MAN1PT2), EC 2.7.7.22
   GDP + proton + D-Mannose 1-phosphate => GDP-alpha-D-mannose(2-) + hydrogenphosphate  (cytoplasm)
   Genes: B597_RS42335

3. GDP-D-Mannose Dehydratase (GMAND), EC 4.2.1.47
   GDP-alpha-D-mannose(2-) => GDP-4-dehydro-6-deoxy-alpha-D-mannose(2-) + Water  (cytoplasm)
   Genes: B597_RS30865 or B597_RS30830

4. Phosphomannomutase (PMANM), EC 5.4.2.8
   D-Mannose 1-phosphate <=> D-Mannose 6-phosphate  (cytoplasm)
   Genes: B597_RS35570

5. Mannose-6-Phosphate Isomerase (MAN6PI), EC 5.3.1.8
   D-Mannose 6-phosphate <=> D-Fructose 6-phosphate  (cytoplasm)
   Genes: B597_RS42335

6. D-Fructose-6-phosphate D-erythrose-4-phosphate-lyase (F6PE4PL), EC 4.1.2.22
   D-Fructose 6-phosphate + hydrogenphosphate => Acetyl phosphate + D-Erythrose 4-phosphate + Water  (cytoplasm)
   Genes: B597_RS24975 or B597_RS44595